One subsystem of Path2Models BMID000000140550, a genome-scale metabolic model of Sphingomonas wittichii (strain RW1 / DSM 6014 / JCM 10273): 19 reactions and 38 genes.
The model assigns no subsystems; reactions are grouped by the KEGG pathway of their KEGG reaction, so a group may be only a fragment of its pathway. Arrows are two-way because the pipeline did not curate directions.

- H(+) + H2O + 4-Imidazolone-5-propanoate <-> H(+) + N-formimidoyl-L-glutamate(1-) in the intracellular. 4-imidazolone-5-propanoate amidohydrolase (EC 3.5.2.7), encoded by Swit_4633 or MetaCyc_GHZK_4685_MONOMER.
- H2O + N-formimidoyl-L-glutamate(1-) <-> formamide + L-glutamate in the intracellular. N-Formimino-L-glutamate formiminohydrolase (EC 3.5.3.8), no gene assigned.
- 3-(imidazol-4-yl)-2-oxopropyl phosphate(2-) + L-glutamate <-> L-histidinol phosphate(1-) + 2-oxoglutarate in the intracellular. 5-Amino-2-oxopentanoate:2-oxoglutarate aminotransferase (EC 2.6.1.9), encoded by Swit_1690 or Swit_3006 or Swit_4299 or MetaCyc_GHZK_1711_MONOMER or MetaCyc_GHZK_3040_MONOMER.
- H(+) + H2O + 4-oxoglutaramate <-> H(+) + NH4(+) + 2-oxoglutarate in the intracellular. R00270, no gene assigned.
- NH4(+) + trans-urocanate <-> L-histidine zwitterion in the intracellular. L-histidine ammonia-lyase (urocanate-forming) (EC 4.3.1.3), encoded by Swit_4632 or MetaCyc_GHZK_4684_MONOMER.
- H2O + L-histidinal + NAD(+) <-> 2 H(+) + NADH(2-) + L-histidine zwitterion in the intracellular. L-histidinal:NAD+ oxidoreductase (EC 1.1.1.23), encoded by Swit_2776 or MetaCyc_GHZK_2810_MONOMER.
- 2 H(+) + NADH(2-) + imidazole-4-acetate <-> imidazole-4-acetaldehyde + H2O + NAD(+) in the intracellular. Imidazole acetaldehyde:NAD+ oxidoreductase (EC 1.2.1.3), encoded by Swit_0703 or Swit_1618 or Swit_1723 or Swit_3017 or MetaCyc_GHZK_4861_MONOMER.
- H(+) + NADH(2-) + L-histidinal <-> L-histidinol(1+) + NAD(+) in the intracellular. L-Histidinol:NAD+ oxidoreductase (EC 1.1.1.23), encoded by Swit_2776 or MetaCyc_GHZK_2810_MONOMER.
- L-histidinol(1+) + phosphate <-> L-histidinol phosphate(1-) + H2O in the intracellular. L-Histidinol-phosphate phosphohydrolase (EC 3.1.3.15), encoded by MetaCyc_GHZK_2458_MONOMER.
- H2O + N-formimidoyl-L-glutamate(1-) <-> N-formyl-L-glutamate(2-) + NH4(+) in the intracellular. N-Formimino-L-glutamate iminohydrolase (EC 3.5.3.13), encoded by MetaCyc_GHZK_4686_MONOMER.
- formate + L-glutamate <-> N-formyl-L-glutamate(2-) + H2O in the intracellular. N-Formyl-L-glutamate amidohydrolase (EC 3.5.1.68), encoded by MetaCyc_GHZK_140_MONOMER or MetaCyc_GHZK_4683_MONOMER or MetaCyc_GHZK_4694_MONOMER.
- H(+) + D-erythro-1-(imidazol-4-yl)glycerol 3-phosphate(2-) + 5-amino-1-(5-phospho-D-ribosyl)imidazole-4-carboxamide(2-) + L-glutamate <-> 5-[(5-phospho-1-deoxy-D-ribulos-1-ylimino)methylamino]-1-(5-phospho-D-ribosyl)imidazole-4-carboxamide + L-glutamine zwitterion in the intracellular. R04558 (EC 2.4.2.-, 4.1.3.-), encoded by Swit_2720 or Swit_2718 or MetaCyc_GHZK_2752_MONOMER or MetaCyc_GHZK_2754_MONOMER.
- 1-(5-phospho-D-ribosyl)-5-[(5-phospho-D-ribosylamino)methylideneamino]imidazole-4-carboxamide(4-) <-> 5-[(5-phospho-1-deoxy-D-ribulos-1-ylimino)methylamino]-1-(5-phospho-D-ribosyl)imidazole-4-carboxamide in the intracellular. N-(5'-Phospho-D-ribosylformimino)-5-amino-1- (5''-phospho-D-ribosyl)-4-imidazolecarboxamide ketol-isomerase (EC 5.3.1.16), encoded by Swit_2719 or MetaCyc_GHZK_2753_MONOMER.
- H(+) + 4-Imidazolone-5-propanoate <-> H(+) + H2O + trans-urocanate in the intracellular. 4,5-Dihydro-4-oxo-5-imidazolepropanoate hydro-lyase (EC 4.2.1.49), encoded by Swit_4630 or MetaCyc_GHZK_4682_MONOMER.
- ATP + 5-phosphoribosyl diphosphate <-> diphosphate(3-) + 1-(5-phospho-D-ribosyl)-ATP in the intracellular. 1-(5-phospho-D-ribosyl)-ATP:diphosphate phospho-alpha-D-ribosyl-transferase (EC 2.4.2.17), encoded by Swit_2777 or Swit_4683 or MetaCyc_GHZK_2811_MONOMER.
- H(+) + diphosphate(3-) + 1-(5-phosphoribosyl)-5'-AMP <-> 1-(5-phospho-D-ribosyl)-ATP + H2O in the intracellular. Phosphoribosyl-ATP pyrophosphohydrolase (EC 3.6.1.31), encoded by Swit_2565 or MetaCyc_GHZK_2599_MONOMER.
- 3-(imidazol-4-yl)-2-oxopropyl phosphate(2-) + H2O <-> D-erythro-1-(imidazol-4-yl)glycerol 3-phosphate(2-) in the intracellular. D-erythro-1-(Imidazol-4-yl)glycerol 3-phosphate hydro-lyase (EC 4.2.1.19), encoded by Swit_2717 or MetaCyc_GHZK_2751_MONOMER.
- 1-(5-phospho-D-ribosyl)-5-[(5-phospho-D-ribosylamino)methylideneamino]imidazole-4-carboxamide(4-) <-> 1-(5-phosphoribosyl)-5'-AMP + H2O in the intracellular. 1-(5-phospho-D-ribosyl)-AMP 1,6-hydrolase (EC 3.5.4.19), encoded by Swit_0577 or MetaCyc_GHZK_588_MONOMER.
- H(+) + H2O + 4-Imidazolone-5-propanoate <-> H(+) + formyl-isoglutamine in the intracellular. R04282, no gene assigned.

Subsystem: Histidine metabolism